Biotin metabolism - Variovorax sp. PAMC28562
KEGG pathway vax00780
Organism: Variovorax sp. PAMC28562 (Prokaryotes > Bacteria > Betaproteobacteria > Variovorax)
Genes are placed on KEGG's reference pathway by orthology. The organism may not use every step.
Class: Metabolism > Metabolism of cofactors and vitamins

[Pimeloyl-ACP biosynthesis, BioC-BioH pathway, malonyl-ACP => pimeloyl-ACP (module M00572, partly present)]
1. Malonyl-[acyl-carrier protein] => Malonyl-[acp] methyl ester. S-Adenosyl-L-methionine + Malonyl-[acyl-carrier protein] <=> S-Adenosyl-L-homocysteine + Malonyl-[acp] methyl ester (R09543, EC 2.1.1.197). Catalysed by malonyl-CoA O-methyltransferase: H7F36_01450.
2. Malonyl-[acp] methyl ester => 3-Ketoglutaryl-[acp] methyl ester. Malonyl-[acp] methyl ester + Malonyl-[acyl-carrier protein] <=> 3-Ketoglutaryl-[acp] methyl ester + CO2 + Acyl-carrier protein (R10115, EC 2.3.1.179, 2.3.1.41). Catalysed by 3-oxoacyl-[acyl-carrier-protein] synthase I: H7F36_06540; 3-oxoacyl-[acyl-carrier-protein] synthase II: H7F36_05745, H7F36_18315, fabF (H7F36_21805).
3. 3-Ketoglutaryl-[acp] methyl ester => 3-Hydroxyglutaryl-[acp] methyl ester. 3-Ketoglutaryl-[acp] methyl ester + NADPH + H+ <=> 3-Hydroxyglutaryl-[acp] methyl ester + NADP+ (R10116, EC 1.1.1.100). Catalysed by 3-oxoacyl-[acyl-carrier protein] reductase: H7F36_00515, H7F36_04405, H7F36_17185, H7F36_17350, fabG (H7F36_18320), fabG (H7F36_21815).
4. 3-Hydroxyglutaryl-[acp] methyl ester => Enoylglutaryl-[acp] methyl ester. 3-Hydroxyglutaryl-[acp] methyl ester <=> Enoylglutaryl-[acp] methyl ester + H2O (R10117, EC 4.2.1.59). Catalysed by 3-hydroxyacyl-[acyl-carrier-protein] dehydratase: fabZ (H7F36_18725).
5. Enoylglutaryl-[acp] methyl ester => Glutaryl-[acp] methyl ester. Enoylglutaryl-[acp] methyl ester + NADPH + H+ <=> Glutaryl-[acp] methyl ester + NADP+ (R10118, EC 1.3.1.10). Catalysed by enoyl-[acyl-carrier protein] reductase I: fabI (H7F36_17985).
6. Glutaryl-[acp] methyl ester => 3-Ketopimeloyl-[acp] methyl ester. Glutaryl-[acp] methyl ester + Malonyl-[acyl-carrier protein] <=> 3-Ketopimeloyl-[acp] methyl ester + CO2 + Acyl-carrier protein (R10119, EC 2.3.1.179, 2.3.1.41). Catalysed by 3-oxoacyl-[acyl-carrier-protein] synthase I: H7F36_06540; 3-oxoacyl-[acyl-carrier-protein] synthase II: H7F36_05745, H7F36_18315, fabF.
7. 3-Ketopimeloyl-[acp] methyl ester => 3-Hydroxypimeloyl-[acp] methyl ester. 3-Ketopimeloyl-[acp] methyl ester + NADPH + H+ <=> 3-Hydroxypimeloyl-[acp] methyl ester + NADP+ (R10120, EC 1.1.1.100). Catalysed by 3-oxoacyl-[acyl-carrier protein] reductase: H7F36_00515, H7F36_04405, H7F36_17185, H7F36_17350, fabG.
8. 3-Hydroxypimeloyl-[acp] methyl ester => Enoylpimeloyl-[acp] methyl ester. 3-Hydroxypimeloyl-[acp] methyl ester <=> Enoylpimeloyl-[acp] methyl ester + H2O (R10121, EC 4.2.1.59). Catalysed by 3-hydroxyacyl-[acyl-carrier-protein] dehydratase: fabZ.
9. Enoylpimeloyl-[acp] methyl ester => Pimeloyl-[acyl-carrier protein] methyl ester. Enoylpimeloyl-[acp] methyl ester + NADPH + H+ <=> Pimeloyl-[acyl-carrier protein] methyl ester + NADP+ (R10122, EC 1.3.1.10). Catalysed by enoyl-[acyl-carrier protein] reductase I: fabI.
10. Pimeloyl-[acyl-carrier protein] methyl ester => Pimeloyl-[acyl-carrier protein]. Reaction R09725. No gene is listed for this step.

[Further reactions]
* Biotin => Biotinyl-5'-AMP. ATP + Biotin <=> Diphosphate + Biotinyl-5'-AMP (R01074, EC 6.3.4.15). Catalysed by BirA family transcriptional regulator, biotin operon repressor / biotin---[acetyl-CoA-carboxylase] ligase: H7F36_05060.
* Biotinyl-5'-AMP => Holo-[carboxylase]. Biotinyl-5'-AMP + Apo-[carboxylase] <=> AMP + Holo-[carboxylase] (R05145, EC 6.3.4.15). Catalysed by BirA family transcriptional regulator, biotin operon repressor / biotin---[acetyl-CoA-carboxylase] ligase: H7F36_05060.
